One subsystem of Quek2008 - Genome-scale metabolic network of Mus musculus (ankueken/concordant_complexes), a genome-scale metabolic model of an organism or community that the file does not name: 10 reactions.
The model file names no subsystems; reactions are grouped by the subsystem or pathway that their identifiers have in BiGG, VMH, KEGG or MetaCyc, so a group may be only a fragment of its pathway.

reaction | equation | compartment | EC | gene rule | PMID
R05907 | Protein serine + UDP-N-acetyl-D-galactosamine -> UDP + Tn antigen | cytosol | - | - | -
R05908 | UDP-D-galactose + Tn antigen -> UDP + T antigen | cytosol | - | - | -
R05912 | UDP-N-acetyl-D-glucosamine + T antigen -> UDP + (Gal)1(GalNAc)1(GlcNAc)1(Ser/Thr)1 | cytosol | - | - | -
R05913 | CMP-N-acetylneuraminate + T antigen -> CMP + (Gal)1(GalNAc)1(Neu5Ac)1(Ser/Thr)1 | cytosol | - | - | -
R05914 | CMP-N-acetylneuraminate + (Gal)1(GalNAc)1(Neu5Ac)1(Ser/Thr)1 -> CMP + (Gal)1(GalNAc)1(Neu5Ac)2(Ser/Thr)1 | cytosol | - | - | -
R05909 | Tn antigen + UDP-N-acetyl-D-glucosamine -> (GalNAc)1(GlcNAc)1(Ser/Thr)1 + UDP | cytosol | - | - | -
R05915 | (GalNAc)1(GlcNAc)1(Ser/Thr)1 + UDP-N-acetyl-D-glucosamine -> (GalNAc)1(GlcNAc)2(Ser/Thr)1 + UDP | cytosol | - | - | -
R05910 | UDP-N-acetyl-D-glucosamine + Tn antigen -> UDP + (GalNAc)1(GlcNAc)1(Ser/Thr)1 | cytosol | - | - | -
R07628 | (GalNAc)1(GlcNAc)1(Ser/Thr)1 + UDP-D-galactose -> (Gal)1(GalNAc)1(GlcNAc)1(Ser/Thr)1 + UDP | cytosol | - | - | -
R05911 | CMP-N-acetylneuraminate + Tn antigen -> CMP + Sialyl-Tn antigen | cytosol | - | - | -

Subsystem: Mucin type O-Glycan biosynthesis